iSG676_cb (TrinhLab/ctherm-gem): genome-scale metabolic model of an organism or community that the file does not name
File iSG676_cb.xml in the GitHub repository TrinhLab/ctherm-gem.

The model has 896 reactions, 819 metabolites and 669 genes. Metabolites by compartment: cytosol 756, extracellular 63.
The model file names no subsystems; reactions are grouped by the subsystem or pathway that their identifiers have in BiGG, VMH, KEGG or MetaCyc, so a group may be only a fragment of its pathway.

Subsystems (reactions, genes):
- Reactions with no subsystem: 162, 189
- Cofactor and Prosthetic Group Biosynthesis: 66, 79
- Exchange and demand reactions: 64, 0
- Nucleotide Salvage Pathway: 60, 25
- Transport: 57, 76
- Cell Envelope Biosynthesis: 46, 32
- Alternate Carbon Metabolism: 32, 32
- Arginine and proline metabolism: 22, 24
- Transport, extracellular: 20, 40
- tRNA charging: 20, 21
- Pyrimidine metabolism: 18, 5
- Purine and Pyrimidine Biosynthesis: 18, 17
- Glycolysis / Gluconeogenesis: 14, 25
- Cysteine Metabolism: 13, 18
- Tyrosine, Tryptophan, and Phenylalanine Metabolism: 13, 19
- Valine, leucine, and isoleucine metabolism: 12, 11
- Methionine Metabolism: 12, 13
- Membrane Lipid Metabolism: 11, 7
- Histidine metabolism: 11, 13
- ATP-driven transport: 9, 4
- Threonine and Lysine Metabolism: 8, 10
- Phenylalanine, tyrosine and tryptophan biosynthesis: 8, 11
- Selenoamino acid metabolism: 8, 9
- Folate Metabolism: 7, 6
- Pyruvate metabolism: 6, 8
- Alanine and Aspartate Metabolism: 6, 14
- NAD Metabolism: 5, 5
- Citric Acid Cycle: 5, 6
- Glycine, serine and threonine metabolism: 5, 4
- Fructose and mannose metabolism: 5, 6
- One carbon pool by folate: 5, 4
- Pentose phosphate pathway: 5, 7
- Valine, leucine and isoleucine biosynthesis: 5, 3
- Complex Alcohol Metabolism: 5, 1
- Glutamate metabolism: 4, 14
- Glycine and Serine Metabolism: 4, 5
- Aminosugar metabolism: 4, 8
- Folate biosynthesis: 4, 3
- Amino Acid Metabolism: 4, 6
- Valine, leucine and isoleucine degradation: 4, 2
- Peptidoglycan Metabolism: 4, 2
- Biosynthesis of steroids: 4, 5
- Central Metabolism: 3, 14
- Nucleotides: 3, 4
- Purine metabolism: 3, 4
- Pantothenate and CoA biosynthesis: 3, 2
- Propanoate metabolism: 3, 4
- Oxidative Phosphorylation: 3, 11
- Anaplerotic Reactions: 2, 2
- Aminosugars metabolism: 2, 2
- Thiamine metabolism: 2, 1
- Glycerolipid metabolism: 2, 1
- Energy Metabolism: 2, 3
- Porphyrin and chlorophyll metabolism: 2, 2
- Lysine biosynthesis: 2, 1
- Vitamins and Cofactor Biosynthesis: 2, 1
- Cofactor biosynthesis: Thiamine (B1): 2, 4
- Lipopolysaccharide Biosynthesis / Recycling: 2, 1
- Drug metabolism - other enzymes: 2, 2
- Methanogenesis: 2, 3
- Nicotinate and nicotinamide metabolism: 2, 1
- Glycolysis / Gluconeogenesis;Alanine and aspartate metabolism: 1, 2
- Glutamate metabolism;Nitrogen metabolism: 1, 5
- UREA CYCLE: 1, 7
- Nitrite metabolism: 1, 1
- Glutathione metabolism: 1, 0
- Galactose metabolism: 1, 1
- TCA cycle: 1, 3
- Nucleotide Metabolism: 1, 1
- Alanine, aspartate and glutamate metabolism: 1, 1
- Glyoxylate Metabolism: 1, 1
- Amino sugar and nucleotide sugar metabolism: 1, 1
- Glycerophospholipid metabolism: 1, 1
- Sulfur metabolism: 1, 2
- Cellulose Metabolism: 1, 1
- Methionine and cysteine metabolism: 1, 2
- N-Glycan biosynthesis: 1, 3
- Methylglyoxal Metabolism: 1, 1
- Biotin metabolism: 1, 1
- Butanoate metabolism: 1, 1
- Fatty acid activation: 1, 1
- Phenylalanine metabolism: 1, 1
- Glycine, serine and threonine metabolism;Lysine biosynthesis: 1, 2
- Murein Biosynthesis: 1, 2
- Pyrimidine Biosynthesis: 1, 2
- Pentose and glucuronate interconversions: 1, 1
- Urea cycle and metabolism of amino groups: 1, 1
- Cholesterol metabolism: 1, 1
- Tryptophan metabolism: 1, 1
- Urea cycle/amino group metabolism: 1, 1
- Carbohydrate Metabolism: 1, 0
- Cofactor and Prosthetic Group Biosynthesis, Pantothenate and CoA Biosynthesis: 1, 1
- Energy Production and Conversion: 1, 2
- Purine metabolism (De novo): 1, 1
- CoA Biosynthesis: 1, 1
- Tetrahydrobiopterin: 1, 1
- gallate degradation II: 1, 3
- Fatty acid biosynthesis: 1, 1
- Riboflavin metabolism: 1, 1
- Tyrosine metabolism: 1, 1
- Cyanoamino acid metabolism: 1, 3
- Stilbene, coumarine and lignin biosynthesis: 1, 3
- Respiration: 1, 3
- Aromatic Compound degradation: 1, 1
- Cofactor biosynthesis: Vitamin B6: 1, 1
- Limonene and pinene degradation: 1, 1
- Vitamin B12 metabolism: 1, 1
- Fatty acid synthesis: 1, 2
- Hydrogen production: 1, 4
- Nucleotide sugar metabolism: 1, 0
- Aromatic Compounds Degradation, Phenylacetyl CoA Catabolom: 1, 0
- Starch and sucrose metabolism: 1, 0
- Biosynthesis of unsaturated fatty acids: 1, 0
- Cell Wall/Membrane/Envelope Metabolism: 1, 0
- Membrane Metabolism: 1, 0
- Teichoic acid biosynthesis: 1, 0
- Biomass and maintenance functions: 1, 0
- Transport of unknown mechanism: 1, 1

Biomass reaction C. therm biomass objective function for cellulose grown cultures (20% DCW corresponds to cellulase): 0.00748744 3-D-Glucosyl-1,2-diacylglycerol + 0.000534152 N-Acetyl-glucosamino-lipoteichoic acid + 0.00205788 Alanyl-glycerol teichoic acid + 0.237769 L-Alanine + 0.00158917 Alanyl-lipoteichoic acid + 0.0116338 AMP + 0.137319 L-Arginine + 0.215131 L-Asparagine + 0.221707 L-Aspartate + 34.8421 ATP + 0.00430976 Calcium + 0.000647759 CDP + 0.000398621 Cardiolipin + 0.00255649 CMP + 0.0239915 CTP + 0.0373851 L-Cysteine + 0.0151826 DATP + 0.00836405 DCTP + 0.00965328 3-D-Diglucosyl-1,2-diacylglycerol + 0.00836405 DGTP + 0.0151826 DTTP + 0.00463364 Fe3+ + 0.000492297 GDP + 0.089168 L-Glutamine + 0.24295 L-Glutamate + 0.000597932 Glucosyl-lipoteichoic acid + 0.258278 Glycine + 0.00315542 Glycerol teichoic acid + 0.00158751 Glucosyl-glycerol teichoic acid + 0.00131711 GMP + 0.0235935 GTP + 34.7994 H2O + 0.0506301 L-Histidine + 0.269338 L-Isoleucine + 0.949831 K+ + 0.283387 L-Leucine + 0.00128356 Lipoteichoic acid + 0.255029 L-Lysine + 0.00190009 Lysyl-phosphotidylglycerol + 0.0808474 L-Methionine + 0.136837 Mg2+ + 0.00272424 Minor teichoic acid + 0.0403554 Nicotinamide adenine dinucleotide + 0.0233193 Nicotinamide adenine dinucleotide phosphate + 0.000522526 Nicotinamide adenine dinucleotide phosphate - reduced + 0.0889985 Peptidoglycan subunit + 0.04915 Phosphatidylethanolamine + 0.0154466 Phosphatidylglycerol(1-) + 0.143001 L-Phenylalanine + 0.158842 L-Proline + 0.219245 L-Serine + 0.00579994 3-D-Triglucosyl-1,2-diacylglycerol + 0.208263 L-Threonine + 0.0495062 L-Tryptophan + 0.149457 L-Tyrosine + 0.0353912 UTP + 0.244798 L-Valine => 34.7929 ADP + 11.8013 H+ + 34.78 Phosphate + 0.16168 Diphosphate

Biomass reaction C. therm biomass objective function for cellobiose grown cultures  (2% DCW corresponds to cellulase): 0.00749443 3-D-Glucosyl-1,2-diacylglycerol + 0.000534652 N-Acetyl-glucosamino-lipoteichoic acid + 0.0020598 Alanyl-glycerol teichoic acid + 0.226982 L-Alanine + 0.00159065 Alanyl-lipoteichoic acid + 0.0116446 AMP + 0.152834 L-Arginine + 0.193377 L-Asparagine + 0.203566 L-Aspartate + 63.2637 ATP + 0.00431379 Calcium + 0.000648365 CDP + 0.000398994 Cardiolipin + 0.00255888 CMP + 0.0240139 CTP + 0.041074 L-Cysteine + 0.0151968 DATP + 0.00837187 DCTP + 0.0096623 3-D-Diglucosyl-1,2-diacylglycerol + 0.00837187 DGTP + 0.0151968 DTTP + 0.00463797 Fe3+ + 0.000492757 GDP + 0.0907475 L-Glutamine + 0.267038 L-Glutamate + 0.00059849 Glucosyl-lipoteichoic acid + 0.23869 Glycine + 0.00315837 Glycerol teichoic acid + 0.00158899 Glucosyl-glycerol teichoic acid + 0.00131834 GMP + 0.0236155 GTP + 63.2637 H2O + 0.0505986 L-Histidine + 0.297231 L-Isoleucine + 0.950719 K+ + 0.304048 L-Leucine + 0.00128476 Lipoteichoic acid + 0.283396 L-Lysine + 0.00190187 Lysyl-phosphotidylglycerol + 0.0880418 L-Methionine + 0.136965 Mg2+ + 0.00272679 Minor teichoic acid + 0.0403931 Nicotinamide adenine dinucleotide + 0.0233411 Nicotinamide adenine dinucleotide phosphate + 0.000523014 Nicotinamide adenine dinucleotide phosphate - reduced + 0.0890817 Peptidoglycan subunit + 0.0491959 Phosphatidylethanolamine + 0.015461 Phosphatidylglycerol(1-) + 0.149325 L-Phenylalanine + 0.1239 L-Proline + 0.214473 L-Serine + 0.00580536 3-D-Triglucosyl-1,2-diacylglycerol + 0.181494 L-Threonine + 0.0331727 L-Tryptophan + 0.149596 L-Tyrosine + 0.0354243 UTP + 0.251075 L-Valine => 63.2637 ADP + 63.2637 H+ + 63.2637 Phosphate + 0.161831 Diphosphate